Citrate cycle (TCA cycle) in Bifidobacterium actinocoloniiforme DSM 22766
Subsystem of KBase model GCF_001263395.1, a genome-scale metabolic model of Bifidobacterium actinocoloniiforme DSM 22766. It holds 3 reactions and 1 gene.
The model file names no subsystems; reactions are grouped by the subsystem or pathway that their identifiers have in BiGG, VMH, KEGG or MetaCyc, so a group may be only a fragment of its pathway.

- Isocitrate ⇌ H2O + cis-Aconitate in the cytosol. isocitrate hydro-lyase (cis-aconitate-forming) (EC 4.2.1.3), encoded by AB656_RS06855.
- Citrate ⇌ H2O + cis-Aconitate in the cytosol. citrate hydro-lyase (cis-aconitate-forming) (EC 4.2.1.3, 4.2.1.4), encoded by AB656_RS06855.
- NAD + Isocitrate → NADH + CO2 + 2-Oxoglutarate in the cytosol. Isocitrate:NAD+ oxidoreductase (decarboxylating) (EC 1.1.1.286, 1.1.1.41), no gene assigned.